One subsystem of KBase model GCF_000166415.1, a genome-scale metabolic model of Halanaerobium hydrogeniformans: 18 reactions and 20 genes.
The model file names no subsystems; reactions are grouped by the subsystem or pathway that their identifiers have in BiGG, VMH, KEGG or MetaCyc, so a group may be only a fragment of its pathway.

- NADP + Shikimate ⇌ NADPH + H+ + 3-Dehydroshikimate in the cytosol. Shikimate:NADP+ 3-oxidoreductase (EC 1.1.1.25, 1.1.1.282), encoded by HALSA_RS07320.
- H2O + Phosphoenolpyruvate + D-Erythrose4-phosphate → Phosphate + DAHP in the cytosol. Phosphoenolpyruvate:D-erythrose-4-phosphate C-(1-carboxyvinyl)transferase (phosphate hydrolysing, 2-carboxy-2-oxoethyl-forming) (EC 2.5.1.54, 4.1.2.15), encoded by HALSA_RS01895 and HALSA_RS01875.
- DAHP → Phosphate + 5-Dehydroquinate in the cytosol. 2-Dehydro-3-deoxy-D-arabino-heptonate 7-phosphate phosphate-lyase (cyclyzing) (EC 4.2.3.4), encoded by HALSA_RS07100.
- 5-Dehydroquinate → H2O + 3-Dehydroshikimate in the cytosol. 3-Dehydroquinate hydro-lyase (EC 4.2.1.10), encoded by HALSA_RS07095.
- ATP + Shikimate → ADP + H+ + 3-phosphoshikimate in the cytosol. ATP:shikimate 3-phosphotransferase (EC 2.7.1.71), no gene assigned.
- Phosphoenolpyruvate + 3-phosphoshikimate ⇌ Phosphate + 5-O--1-Carboxyvinyl-3-phosphoshikimate in the cytosol. Phosphoenolpyruvate:3-phosphoshikimate 5-O-(1-carboxyvinyl)-transferase (EC 2.5.1.19), encoded by HALSA_RS01885.
- 5-O--1-Carboxyvinyl-3-phosphoshikimate → Phosphate + Chorismate in the cytosol. 5-O-(1-Carboxyvinyl)-3-phosphoshikimate phosphate-lyase (chorismate-forming) (EC 4.2.3.5), encoded by HALSA_RS01900 and HALSA_RS01370.
- L-Glutamine + Chorismate → Pyruvate + L-Glutamate + H+ + Anthranilate in the cytosol. Chorismate pyruvate-lyase (amino-accepting) (EC 4.1.3.27), encoded by HALSA_RS11070 and HALSA_RS11075.
- Anthranilate + PRPP → PPi + H+ + N-5-phosphoribosyl-anthranilate in the cytosol. N-(5-Phospho-D-ribosyl)anthranilate:pyrophosphate phosphoribosyl-transferase (EC 2.4.2.18), encoded by HALSA_RS11065.
- N-5-phosphoribosyl-anthranilate ⇌ 1-(2-carboxyphenylamino)-1-deoxyribulose 5-phosphate in the cytosol. N-(5-Phospho-beta-D-ribosyl)anthranilate ketol-isomerase (EC 5.3.1.24), encoded by HALSA_RS11055.
- H+ + 1-(2-carboxyphenylamino)-1-deoxyribulose 5-phosphate → H2O + CO2 + Indoleglycerol phosphate in the cytosol. 1-(2-Carboxyphenylamino)-1-deoxy-D-ribulose-5-phosphate carboxy-lyase(cyclizing) (EC 4.1.1.48), encoded by HALSA_RS11060.
- Indoleglycerol phosphate ⇌ Glyceraldehyde3-phosphate + indol in the cytosol. (1S,2R)-1-C-(indol-3-yl)glycerol 3-phosphate D-glyceraldehyde-3-phosphate-lyase (EC 4.1.2.8, 4.2.1.20), encoded by HALSA_RS06230 and HALSA_RS11045 and HALSA_RS11050 and HALSA_RS03355.
- L-Serine + indol → H2O + L-Tryptophan in the cytosol. L-serine hydro-lyase (adding indole; L-tryptophan-forming) (EC 4.2.1.122, 4.2.1.20), encoded by HALSA_RS06230 and HALSA_RS11045 and HALSA_RS11050 and HALSA_RS03355.
- Chorismate → Prephenate in the cytosol. Chorismate pyruvatemutase (EC 5.4.99.5), encoded by HALSA_RS07865.
- NAD + Prephenate → NADH + CO2 + p-hydroxyphenylpyruvate in the cytosol. Prephenate:NAD+ oxidoreductase(decarboxylating) (EC 1.3.1.12), encoded by HALSA_RS01880.
- NADP + Prephenate → NADPH + CO2 + p-hydroxyphenylpyruvate in the cytosol. Prephenate:NADP+ oxidoreductase(decarboxylating) (EC 1.3.1.13), encoded by HALSA_RS01880.
- H+ + Prephenate → H2O + CO2 + Phenylpyruvate in the cytosol. prephenate hydro-lyase (decarboxylating; phenylpyruvate-forming) (EC 4.2.1.51, 4.2.1.91), encoded by HALSA_RS01870.
- NH3 + Chorismate → H2O + Pyruvate + H+ + Anthranilate in the cytosol. chorismate pyruvate-lyase (amino-accepting; anthranilate-forming) (EC 4.1.3.27), encoded by HALSA_RS11075 and HALSA_RS11070.

Genes: HALSA_RS06230, HALSA_RS11045, HALSA_RS11050, HALSA_RS03355, HALSA_RS01880, HALSA_RS07100, HALSA_RS11070, HALSA_RS11075, HALSA_RS07865, HALSA_RS07320, HALSA_RS01870, HALSA_RS01900, HALSA_RS01370, HALSA_RS11055, HALSA_RS11065, HALSA_RS01885, HALSA_RS07095, HALSA_RS01895, HALSA_RS01875, HALSA_RS11060

Subsystem: Phenylalanine, tyrosine and tryptophan biosynthesis